1950478.0 (lanl/friendlyNets): Fructose and mannose metabolism
Organism: Bacteroidales bacterium UBA3290
8 reactions and 8 genes.
The model file names no subsystems; reactions are grouped by the subsystem or pathway that their identifiers have in BiGG, VMH, KEGG or MetaCyc, so a group may be only a fragment of its pathway.

1. D-Fructose 1-phosphate D-glyceraldehyde-3-phosphate-lyase (rxn01870_c0), EC 4.1.2.13
   D-fructose-1-phosphate <=> D-Glyceraldehyde + Glycerone-phosphate  (cytosol)
   Genes: MDA3823259.1

2. D-Glucitol:NAD+ 2-oxidoreductase (rxn00634_c0), EC 1.1.1.124, 1.1.1.138, 1.1.1.14
   Sorbitol + NAD <=> NADH + H+ + D-Fructose  (cytosol)
   Genes: MDA3823643.1

3. L-fucose aldose-ketose-isomerase (rxn02263_c0), EC 5.3.1.25, 5.3.1.3
   L-Fucose <=> L-Fuculose  (cytosol)
   Genes: MDA3822173.1

4. L-Rhamnose ketol-isomerase (rxn01761_c0), EC 5.3.1.14
   L-Rhamnose <=> L-Rhamnulose  (cytosol)
   Genes: MDA3823335.1

5. ATP:L-rhamnulose 1-phosphotransferase (rxn02161_c0), EC 2.7.1.5
   L-Rhamnulose + ATP => L-Rhamnulose 1-phosphate + ADP + H+  (cytosol)
   Genes: MDA3823404.1

6. L-Rhamnose ketol-isomerase (rxn15337_c0), EC 5.3.1.14
   beta-L-Rhamnose <=> L-Rhamnulose  (cytosol)
   Genes: MDA3823335.1

7. L-Rhamnose ketol-isomerase (rxn15338_c0), EC 5.3.1.14
   alpha-L-Rhamnose <=> L-Rhamnulose  (cytosol)
   Genes: MDA3823335.1

8. D-Mannose 6-phosphate 1,6-phosphomutase (rxn01329_c0), EC 5.4.2.8
   D-mannose-6-phosphate <=> D-Mannose1-phosphate  (cytosol)
   Genes: MDA3823099.1 or MDA3822558.1 or MDA3822175.1

Genes: MDA3823404.1, MDA3823259.1, MDA3823643.1, MDA3822173.1, MDA3823335.1, MDA3823099.1, MDA3822558.1, MDA3822175.1